Fatty acid degradation in Corynebacterium diphtheriae (strain 31A)
Subsystem of Path2Models BMID000000141364, a genome-scale metabolic model of Corynebacterium diphtheriae (strain 31A). It holds 10 reactions and 20 genes.
The model assigns no subsystems; reactions are grouped by the KEGG pathway of their KEGG reaction, so a group may be only a fragment of its pathway. Arrows are two-way because the pipeline did not curate directions.

1. (S)-3-Hydroxybutanoyl-CoA hydro-lyase (MNXR1863_i), EC 4.2.1.-, 4.2.1.116, 4.2.1.17, 4.2.1.55
   H2O + crotonoyl-CoA(4-) <=> (S)-3-hydroxybutanoyl-CoA(4-)  (intracellular)
   Genes: CD31A_0823 or MetaCyc_GH9X_843_MONOMER or MetaCyc_GH9X_916_MONOMER

2. (S)-Hydroxyhexanoyl-CoA hydro-lyase (MNXR1866_i), EC 4.2.1.-, 4.2.1.17, 4.2.1.74
   H2O + trans-hex-2-enoyl-CoA <=> (S)-3-hydroxyhexanoyl-CoA  (intracellular)
   Genes: CD31A_0823

3. (S)-Hydroxyoctanoyl-CoA hydro-lyase (MNXR1867_i), EC 4.2.1.17, 4.2.1.74
   H2O + trans-oct-2-enoyl-CoA <=> (S)-3-hydroxyoctanoyl-CoA  (intracellular)
   Genes: CD31A_0823

4. (S)-Hydroxydecanoyl-CoA hydro-lyase (MNXR1868_i), EC 4.2.1.17, 4.2.1.74
   H2O + trans-dec-2-enoyl-CoA <=> (S)-3-hydroxydecanoyl-CoA  (intracellular)
   Genes: CD31A_0823 or MetaCyc_GH9X_843_MONOMER or MetaCyc_GH9X_916_MONOMER

5. (S)-3-Hydroxydodecanoyl-CoA hydro-lyase (MNXR1869_i), EC 4.2.1.17, 4.2.1.74
   H2O + trans-dodec-2-enoyl-CoA(4-) <=> (S)-3-hydroxylauroyl-CoA  (intracellular)
   Genes: CD31A_0823

6. (S)-3-Hydroxytetradecanoyl-CoA hydro-lyase (MNXR1870_i), EC 4.2.1.17, 4.2.1.74
   H2O + trans-tetradec-2-enoyl-CoA <=> (S)-3-hydroxytetradecanoyl-CoA  (intracellular)
   Genes: CD31A_0823

7. (S)-3-Hydroxyhexadecanoyl-CoA hydro-lyase (MNXR1871_i), EC 4.2.1.17, 4.2.1.74
   H2O + (E)-hexadec-2-enoyl-CoA <=> (S)-3-hydroxypalmitoyl-CoA  (intracellular)
   Genes: CD31A_0823

8. Palmitate:CoA ligase (AMP-forming) (MNXR2003_i), EC 6.2.1.12, 6.2.1.3
   diphosphate(3-) + AMP + palmitoyl-CoA <=> palmitate + CoA + ATP  (intracellular)
   Genes: CD31A_0387 or CD31A_0388 or CD31A_1731 or MetaCyc_GH9X_375_MONOMER or MetaCyc_GH9X_401_MONOMER or MetaCyc_GH9X_402_MONOMER or MetaCyc_GH9X_1068_MONOMER or MetaCyc_GH9X_1765_MONOMER or MetaCyc_GH9X_2263_MONOMER

9. primary_alcohol:NAD+ oxidoreductase (MNXR5765_i), EC 1.1.1.1, 1.1.1.71
   H(+) + NADH(2-) + aldehyde <=> NAD(+) + a primary alcohol  (intracellular)
   Genes: CD31A_2129 or CD31A_2139 or MetaCyc_GH9X_2179_MONOMER or MetaCyc_GH9X_2189_MONOMER or MetaCyc_GH9X_2213_MONOMER

10. Aldehyde:NAD+ oxidoreductase (MNXR5569_i), EC 1.2.1.3, 1.2.1.5
   H2O + aldehyde + NAD(+) <=> 2 H(+) + NADH(2-) + fatty acid anion  (intracellular)
   Genes: MetaCyc_GH9X_2180_MONOMER or MetaCyc_GH9X_2190_MONOMER or MetaCyc_GH9X_2409_MONOMER

Genes: CD31A_0823, MetaCyc_GH9X_843_MONOMER, MetaCyc_GH9X_916_MONOMER, CD31A_2129, CD31A_2139, MetaCyc_GH9X_2179_MONOMER, MetaCyc_GH9X_2189_MONOMER, MetaCyc_GH9X_2213_MONOMER, CD31A_0387, CD31A_0388, CD31A_1731, MetaCyc_GH9X_375_MONOMER, MetaCyc_GH9X_401_MONOMER, MetaCyc_GH9X_402_MONOMER, MetaCyc_GH9X_1068_MONOMER, MetaCyc_GH9X_1765_MONOMER, MetaCyc_GH9X_2263_MONOMER, MetaCyc_GH9X_2180_MONOMER, MetaCyc_GH9X_2190_MONOMER, MetaCyc_GH9X_2409_MONOMER